A KEGG organism pathway
Organism: Brevundimonas sp. GW460-12-10-14-LB2 (Prokaryotes > Bacteria > Alphaproteobacteria > Brevundimonas)
The steps and any description are KEGG's general ones. This genome's genes are matched to them by orthology.

## Reactions
Formaldehyde => Formate. Formaldehyde + NAD+ + H2O <=> Formate + NADH + H+ (R00604, EC 1.2.1.46). Catalysed by glutathione-independent formaldehyde dehydrogenase: A4249_03530.
trans-3-Chloro-2-propene-1-ol => trans-3-Chloroallyl aldehyde. trans-3-Chloro-2-propene-1-ol + NAD+ <=> trans-3-Chloroallyl aldehyde + NADH + H+ (R05233, EC 1.1.1.1). Catalysed by S-(hydroxymethyl)glutathione dehydrogenase / alcohol dehydrogenase: A4249_00420.
cis-3-Chloro-2-propene-1-ol => cis-3-Chloroallyl aldehyde. cis-3-Chloro-2-propene-1-ol + NAD+ <=> cis-3-Chloroallyl aldehyde + NADH + H+ (R05234, EC 1.1.1.1). Catalysed by S-(hydroxymethyl)glutathione dehydrogenase / alcohol dehydrogenase: A4249_00420.

Name of this pathway: Chloroalkane and chloroalkene degradation - Brevundimonas sp. GW460-12-10-14-LB2
KEGG pathway brg00625
Class: Metabolism > Xenobiotics biodegradation and metabolism
